Cardiolipin Biosynthesis CL(16:0/16:0/18:3(6Z,9Z,12Z)/20:3(5Z,8Z,11Z)) (SMP0083429, PW084447)

Organism: Caenorhabditis elegans
Category: Metabolite Pathway / Metabolic

Description
Cardiolipin (CL) is an important component of the inner mitochondrial membrane where it constitutes about 20% of the total lipid composition. It is essential for the optimal function of numerous enzymes that are involved in mitochondrial energy metabolism (Wikipedia). Cardiolipin biosynthesis occurs mainly in the mitochondria, but there also exists an alternative synthesis route for CDP-diacylglycerol that takes place in the endoplasmic reticulum. This second route may supplement this pathway. All membrane-localized enzymes are coloured dark green in the image. First, dihydroxyacetone phosphate (or glycerone phosphate) from glycolysis is used by the cytosolic enzyme glycerol-3-phosphate dehydrogenase [NAD(+)] to synthesize sn-glycerol 3-phosphate. Second, the mitochondrial outer membrane enzyme glycerol-3-phosphate acyltransferase esterifies an acyl-group to the sn-1 position of sn-glycerol 3-phosphate to form 1-acyl-sn-glycerol 3-phosphate (lysophosphatidic acid or LPA). Third, the enzyme 1-acyl-sn-glycerol-3-phosphate acyltransferase converts LPA into phosphatidic acid (PA or 1,2-diacyl-sn-glycerol 3-phosphate) by esterifying an acyl-group to the sn-2 position of the glycerol backbone. PA is then transferred to the inner mitochondrial membrane to continue cardiolipin synthesis. Fourth, magnesium-dependent phosphatidate cytidylyltransferase catalyzes the conversion of PA into CDP-diacylglycerol. Fifth, CDP-diacylglycerol--glycerol-3-phosphate 3-phosphatidyltransferase synthesizes phosphatidylglycerophosphate (PGP). Sixth, phosphatidylglycerophosphatase and protein-tyrosine phosphatase dephosphorylates PGP to form phosphatidylglycerol (PG). Last, cardiolipin synthase catalyzes the synthesis of cardiolipin by transferring a phosphatidyl group from a second CDP-diacylglycerol to PG.

Reactions and transport
1. NADH + Dihydroxyacetone phosphate + Hydrogen Ion => NAD + Glycerol 3-phosphate; catalyst: Glycerol-3-phosphate dehydrogenase [NAD(+)], cytoplasmic (gpdh-2)
2. Palmityl-CoA + Glycerol 3-phosphate => Coenzyme A + LPA(16:0/0:0); catalyst: Probable glycerol-3-phosphate acyltransferase, mitochondrial (acl-6)
3. Palmityl-CoA + LPA(16:0/0:0) => Coenzyme A + PA(16:0/16:0); catalyst: Putative 1-acyl-sn-glycerol-3-phosphate acyltransferase acl-1 (acl-1)
4. Transport: PA(16:0/16:0) [Mitochondrial Outer Membrane] => PA(16:0/16:0) [Mitochondrial Inner Membrane]
5. Cytidine triphosphate + PA(16:0/16:0) => Pyrophosphate + CDP-DG(16:0/16:0); catalyst: Phosphatidate cytidylyltransferase (cdgs-1); EC 2.7.7.41
6. Glycerol 3-phosphate + CDP-DG(16:0/16:0) => Cytidine monophosphate + PGP(16:0/16:0); catalyst: CDP-diacylglycerol--glycerol-3-phosphate 3-phosphatidyltransferase (pgs-1); EC 2.7.8.5
7. Water + PGP(16:0/16:0) => PG(16:0/16:0) + Phosphate; catalyst: Uncharacterized protein (F13D11.3)
8. PG(16:0/16:0) + CDP-DG(18:3(6Z,9Z,12Z)/20:3(5Z,8Z,11Z)) => Cytidine monophosphate + CL(16:0/16:0/18:3(6Z,9Z,12Z)/20:3(5Z,8Z,11Z)); catalyst: Probable cardiolipin synthase (CMP-forming) (crls-1)

Linked pathways
Glycolysis via Dihydroxyacetone phosphate

Proteins
Probable glycerol-3-phosphate dehydrogenase 2 (gpdh-2, P34517); Probable cardiolipin synthase (CMP-forming) (crls-1, O01916); Uncharacterized protein (F13D11.3, Q19388); CDP-diacylglycerol--glycerol-3-phosphate 3-phosphatidyltransferase (pgs-1, Q9BL79); Phosphatidate cytidylyltransferase (cdgs-1, P53439); Putative 1-acyl-sn-glycerol-3-phosphate acyltransferase acl-1 (acl-1, Q93841); Probable glycerol-3-phosphate acyltransferase, mitochondrial (acl-6, Q22949)

Metabolites
CDP-DG(16:0/16:0); CDP-DG(18:3(6Z,9Z,12Z)/20:3(5Z,8Z,11Z)); CL(16:0/16:0/18:3(6Z,9Z,12Z)/20:3(5Z,8Z,11Z)); Coenzyme A; Cytidine monophosphate; Cytidine triphosphate; Dihydroxyacetone phosphate; Glycerol 3-phosphate; Hydrogen Ion; LPA(16:0/0:0); NAD; NADH; PA(16:0/16:0); PG(16:0/16:0); PGP(16:0/16:0); Palmityl-CoA; Phosphate; Pyrophosphate; Water

References
PMID 22409430, PMID 28978773, PMID 26121959, PMID 7906398, PMID 9851916, PMID 24449268